One subsystem of AGORA2 Escherichia coli DEC13A, a genome-scale metabolic model of Escherichia coli DEC13A, version 2.01: 3 reactions and 2 genes.

- 3-Hydroxy-OPC4-CoA + NAD+ <-> 3-Oxo-OPC4-CoA + H+ + NADH in the cytosol. 3-Hydroxy-OPC4-CoA :NAD+ Oxidoreductase, encoded by BE02_RS09705 or BE02_RS02175.
- 3-Hydroxy-OPC6-CoA + NAD+ <-> 3-Oxo-OPC6-CoA + H+ + NADH in the cytosol. 3-Hydroxy-OPC6-CoA:NAD+ Oxidoreductase, encoded by BE02_RS02175 or BE02_RS09705.
- 3-Hydroxy-OPC8-CoA + NAD+ <-> 3-Oxo-OPC8-CoA + H+ + NADH in the cytosol. 3-Hydroxy-OPC8-CoA:NAD+ Oxidoreductase, encoded by BE02_RS09705 or BE02_RS02175.

Genes: BE02_RS09705, BE02_RS02175

Subsystem: Fatty acid biosynthesis